One subsystem of Brevundimonas-naejangsanensis (paromita98/RECONSTRUCTION-OF-GENOME-SCALE-METABOLIC-MODEL), a genome-scale metabolic model of Brevundimonas naejangsanensis: 4 reactions.

reaction | equation | compartment | EC | gene rule | PMID
5alpha-pregnane-3,20-dione:NADP+ 5-oxidoreductase | H+ + NADPH + Progesterone -> NADP + 5alpha-Pregnane-3,20-dione | cytosol | 1.3.1.22, 1.3.1.4, 1.3.1.30 | - | -
5alpha-cholestan-3-one:NADP+ delta4-oxidoreductase | H+ + NADPH + Cholestenone -> NADP + 5alpha-Cholestan-3-one | cytosol | 1.3.1.22, 1.3.1.4, 1.3.1.30 | - | -
4,5alpha-dihydrocortisone:NADP+ delta4-oxidoreductase | H+ + NADPH + Cortisone -> NADP + 4,5alpha-Dihydrocortisone | cytosol | 1.3.1.22, 1.3.1.4, 1.3.1.30 | - | -
5alpha-Dihydrodeoxycorticosterone:NADP+ 5-oxidoreductase | H+ + NADPH + DOC -> NADP + Allopregnane-21-ol-3,20-dione | cytosol | 1.3.1.22, 1.3.1.4, 1.3.1.30 | - | -

Subsystem: androgen biosynthesis